Transport in Saccharomyces cerevisiae S288C (part 8 of 38)
Subsystem of ecYeast9-integrated (HanhanXioyoge/ECOMAP), a genome-scale metabolic model of Saccharomyces cerevisiae S288C. It holds 5252 reactions and 573 genes.
The model file names no subsystems; reactions are grouped by the subsystem or pathway that their identifiers have in BiGG, VMH, KEGG or MetaCyc, so a group may be only a fragment of its pathway.

840. PA phosphatase (1-18:1, 2-18:1), ER membrane, EC 3.1.3.4
   H2O [endoplasmic reticulum membrane] + phosphatidate (1-18:1, 2-18:1) [endoplasmic reticulum membrane] + 2.28089 prot_P32567 [cytoplasm] => 2 H+ [endoplasmic reticulum membrane] + phosphate [endoplasmic reticulum membrane] + diglyceride (1-18:1, 2-18:1) [endoplasmic reticulum membrane]
   Genes: PAH1 [YMR165C]

841. ethanolaminephosphotransferase (1-18:1, 2-18:1), ER membrane, EC 2.7.8.1, 2.7.8.2
   diglyceride (1-18:1, 2-18:1) [endoplasmic reticulum membrane] + CDP-ethanolamine [endoplasmic reticulum membrane] + 209.323 prot_P22140 [cytoplasm] => H+ [endoplasmic reticulum membrane] + CMP [endoplasmic reticulum membrane] + phosphatidylethanolamine (1-18:1, 2-18:1) [endoplasmic reticulum membrane]
   Genes: EPT1 [YHR123W]

842. PE methyltransferase (1-18:1, 2-18:1), ER membrane, EC 2.1.1.17, 2.1.1.71
   S-adenosyl-L-methionine [endoplasmic reticulum membrane] + phosphatidylethanolamine (1-18:1, 2-18:1) [endoplasmic reticulum membrane] + 0.981801 prot_P05374 [cytoplasm] => H+ [endoplasmic reticulum membrane] + S-adenosyl-L-homocysteine [endoplasmic reticulum membrane] + phosphatidyl-N-methylethanolamine (1-18:1, 2-18:1) [endoplasmic reticulum membrane]
   Genes: CHO2 [YGR157W]

843. phosphatidyl-N-methylethanolamine methyltransferase (1-18:1, 2-18:1), ER membrane, EC 2.1.1.17, 2.1.1.71
   S-adenosyl-L-methionine [endoplasmic reticulum membrane] + phosphatidyl-N-methylethanolamine (1-18:1, 2-18:1) [endoplasmic reticulum membrane] + 0.224583 prot_P05375 [cytoplasm] => H+ [endoplasmic reticulum membrane] + S-adenosyl-L-homocysteine [endoplasmic reticulum membrane] + phosphatidyl-N,N-dimethylethanolamine (1-18:1, 2-18:1) [endoplasmic reticulum membrane]
   Genes: OPI3 [YJR073C]

844. phosphatidyl-N,N-dimethylethanolamine methyltransferase (1-18:1, 2-18:1), ER membrane, EC 2.1.1.17, 2.1.1.71
   S-adenosyl-L-methionine [endoplasmic reticulum membrane] + phosphatidyl-N,N-dimethylethanolamine (1-18:1, 2-18:1) [endoplasmic reticulum membrane] + 0.224583 prot_P05375 [cytoplasm] => H+ [endoplasmic reticulum membrane] + S-adenosyl-L-homocysteine [endoplasmic reticulum membrane] + phosphatidylcholine (1-18:1, 2-18:1) [endoplasmic reticulum membrane]
   Genes: OPI3 [YJR073C]

845. PC (1-18:1, 2-18:1) diacylglycerol (1-16:0, 2-16:1) acyltransferase, ER membrane, EC 2.3.1.158
   diglyceride (1-16:0, 2-16:1) [endoplasmic reticulum membrane] + phosphatidylcholine (1-18:1, 2-18:1) [endoplasmic reticulum membrane] + 6048.08 prot_P40345 [cytoplasm] => triglyceride (1-16:0, 2-16:1, 3-18:1) [endoplasmic reticulum membrane] + 1-acylglycerophosphocholine (18:1) [endoplasmic reticulum membrane]
   Genes: LRO1 [YNR008W]

846. PC (1-18:1, 2-18:1) diacylglycerol (1-18:1, 2-16:1) acyltransferase, ER membrane (reversible), EC 2.3.1.158
   triglyceride (1-18:1, 2-16:1, 3-18:1) [endoplasmic reticulum membrane] + 1-acylglycerophosphocholine (18:1) [endoplasmic reticulum membrane] + 6048.08 prot_P40345 [cytoplasm] => diglyceride (1-18:1, 2-16:1) [endoplasmic reticulum membrane] + phosphatidylcholine (1-18:1, 2-18:1) [endoplasmic reticulum membrane]
   Genes: LRO1 [YNR008W]

847. PE (1-18:1, 2-16:1) diacylglycerol (1-18:1, 2-16:1) acyltransferase, ER membrane, EC 2.3.1.158
   diglyceride (1-18:1, 2-16:1) [endoplasmic reticulum membrane] + phosphatidylethanolamine (1-18:1, 2-16:1) [endoplasmic reticulum membrane] + 6048.08 prot_P40345 [cytoplasm] => triglyceride (1-18:1, 2-16:1, 3-16:1) [endoplasmic reticulum membrane] + 1-acylglycerophosphoethanolamine (18:1) [endoplasmic reticulum membrane]
   Genes: LRO1 [YNR008W]

848. PE (1-18:1, 2-16:1) diacylglycerol (1-16:1, 2-18:1) acyltransferase, ER membrane (reversible), EC 2.3.1.158
   triglyceride (1-16:1, 2-18:1, 3-16:1) [endoplasmic reticulum membrane] + 1-acylglycerophosphoethanolamine (18:1) [endoplasmic reticulum membrane] + 6048.08 prot_P40345 [cytoplasm] => diglyceride (1-16:1, 2-18:1) [endoplasmic reticulum membrane] + phosphatidylethanolamine (1-18:1, 2-16:1) [endoplasmic reticulum membrane]
   Genes: LRO1 [YNR008W]

849. cholinephosphotransferase (1-16:1, 2-18:1), ER membrane, EC 2.7.8.1, 2.7.8.2
   diglyceride (1-16:1, 2-18:1) [endoplasmic reticulum membrane] + CDP-choline [endoplasmic reticulum membrane] + 209.323 prot_P22140 [cytoplasm] => H+ [endoplasmic reticulum membrane] + CMP [endoplasmic reticulum membrane] + phosphatidylcholine (1-16:1, 2-18:1) [endoplasmic reticulum membrane]
   Genes: EPT1 [YHR123W]

850. PC (1-16:1, 2-18:1) diacylglycerol (1-16:1, 2-16:1) acyltransferase, ER membrane, EC 2.3.1.158
   diglyceride (1-16:1, 2-16:1) [endoplasmic reticulum membrane] + phosphatidylcholine (1-16:1, 2-18:1) [endoplasmic reticulum membrane] + 6048.08 prot_P40345 [cytoplasm] => triglyceride (1-16:1, 2-16:1, 3-18:1) [endoplasmic reticulum membrane] + 1-acylglycerophosphocholine (16:1) [endoplasmic reticulum membrane]
   Genes: LRO1 [YNR008W]

851. PC (1-16:1, 2-18:1) diacylglycerol (1-18:1, 2-16:1) acyltransferase, ER membrane (reversible), EC 2.3.1.158
   triglyceride (1-18:1, 2-16:1, 3-18:1) [endoplasmic reticulum membrane] + 1-acylglycerophosphocholine (16:1) [endoplasmic reticulum membrane] + 6048.08 prot_P40345 [cytoplasm] => diglyceride (1-18:1, 2-16:1) [endoplasmic reticulum membrane] + phosphatidylcholine (1-16:1, 2-18:1) [endoplasmic reticulum membrane]
   Genes: LRO1 [YNR008W]

852. PE (1-16:0, 2-18:1) diacylglycerol (1-18:1, 2-16:1) acyltransferase, ER membrane, EC 2.3.1.158
   diglyceride (1-18:1, 2-16:1) [endoplasmic reticulum membrane] + phosphatidylethanolamine (1-16:0, 2-18:1) [endoplasmic reticulum membrane] + 6048.08 prot_P40345 [cytoplasm] => triglyceride (1-18:1, 2-16:1, 3-18:1) [endoplasmic reticulum membrane] + 1-acylglycerophosphoethanolamine (16:0) [endoplasmic reticulum membrane]
   Genes: LRO1 [YNR008W]

853. PC (1-16:0, 2-18:1) diacylglycerol (1-18:1, 2-16:1) acyltransferase, ER membrane (reversible), EC 2.3.1.158
   triglyceride (1-18:1, 2-16:1, 3-18:1) [endoplasmic reticulum membrane] + 1-acylglycerophosphocholine (16:0) [endoplasmic reticulum membrane] + 6048.08 prot_P40345 [cytoplasm] => diglyceride (1-18:1, 2-16:1) [endoplasmic reticulum membrane] + phosphatidylcholine (1-16:0, 2-18:1) [endoplasmic reticulum membrane]
   Genes: LRO1 [YNR008W]

854. PE (1-16:1, 2-18:1) diacylglycerol (1-18:1, 2-16:1) acyltransferase, ER membrane, EC 2.3.1.158
   diglyceride (1-18:1, 2-16:1) [endoplasmic reticulum membrane] + phosphatidylethanolamine (1-16:1, 2-18:1) [endoplasmic reticulum membrane] + 6048.08 prot_P40345 [cytoplasm] => triglyceride (1-18:1, 2-16:1, 3-18:1) [endoplasmic reticulum membrane] + 1-acylglycerophosphoethanolamine (16:1) [endoplasmic reticulum membrane]
   Genes: LRO1 [YNR008W]

855. PC (1-18:0, 2-18:1) diacylglycerol (1-18:1, 2-16:1) acyltransferase, ER membrane (reversible), EC 2.3.1.158
   triglyceride (1-18:1, 2-16:1, 3-18:1) [endoplasmic reticulum membrane] + 1-acylglycerophosphocholine (18:0) [endoplasmic reticulum membrane] + 6048.08 prot_P40345 [cytoplasm] => diglyceride (1-18:1, 2-16:1) [endoplasmic reticulum membrane] + phosphatidylcholine (1-18:0, 2-18:1) [endoplasmic reticulum membrane]
   Genes: LRO1 [YNR008W]

856. PE (1-18:0, 2-18:1) diacylglycerol (1-18:1, 2-16:1) acyltransferase, ER membrane, EC 2.3.1.158
   diglyceride (1-18:1, 2-16:1) [endoplasmic reticulum membrane] + phosphatidylethanolamine (1-18:0, 2-18:1) [endoplasmic reticulum membrane] + 6048.08 prot_P40345 [cytoplasm] => triglyceride (1-18:1, 2-16:1, 3-18:1) [endoplasmic reticulum membrane] + 1-acylglycerophosphoethanolamine (18:0) [endoplasmic reticulum membrane]
   Genes: LRO1 [YNR008W]

857. TAG (1-18:1, 2-16:1, 3-18:1) transport, ER membrane-lipid particle
   triglyceride (1-18:1, 2-16:1, 3-18:1) [endoplasmic reticulum membrane] => triglyceride (1-18:1, 2-16:1, 3-18:1) [lipid particle]

858. TAG lipase (1-18:1, 2-16:1, 3-18:1), lipid particle, EC 3.1.1.-, 3.1.1.3
   triglyceride (1-18:1, 2-16:1, 3-18:1) [lipid particle] + H2O [lipid particle] + 2.31972 prot_P36165 [cytoplasm] => H+ [lipid particle] + oleate [lipid particle] + diglyceride (1-18:1, 2-16:1) [lipid particle]
   Genes: TGL4 [YKR089C]

859. TAG lipase (1-18:1, 2-16:1, 3-18:1), lipid particle, EC 3.1.1.-, 3.1.1.3
   triglyceride (1-18:1, 2-16:1, 3-18:1) [lipid particle] + H2O [lipid particle] + 1.66244 prot_P40308 [cytoplasm] => H+ [lipid particle] + oleate [lipid particle] + diglyceride (1-18:1, 2-16:1) [lipid particle]
   Genes: TGL3 [YMR313C]

860. TAG lipase (1-18:1, 2-16:1, 3-18:1), lipid particle, EC 3.1.1.-, 3.1.1.3
   triglyceride (1-18:1, 2-16:1, 3-18:1) [lipid particle] + H2O [lipid particle] + 1.91319 prot_Q12043 [cytoplasm] => H+ [lipid particle] + oleate [lipid particle] + diglyceride (1-18:1, 2-16:1) [lipid particle]
   Genes: TGL5 [YOR081C]

861. TAG (1-18:1, 2-16:1, 3-18:1) transport, ER membrane-lipid particle (reversible)
   triglyceride (1-18:1, 2-16:1, 3-18:1) [lipid particle] => triglyceride (1-18:1, 2-16:1, 3-18:1) [endoplasmic reticulum membrane]

862. triglyceride (1-18:1, 2-16:1, 3-18:1) [endoplasmic reticulum membrane] SLIME rxn
   triglyceride (1-18:1, 2-16:1, 3-18:1) [endoplasmic reticulum membrane] => 0.857395 triglyceride backbone [endoplasmic reticulum membrane] + 0.254413 C16:1 chain [cytoplasm] + 0.564934 C18:1 chain [cytoplasm]

863. 1-acylglycerophosphoethanolamine (18:0) transport, ER membrane-lipid particle
   1-acylglycerophosphoethanolamine (18:0) [endoplasmic reticulum membrane] => 1-acylglycerophosphoethanolamine (18:0) [lipid particle]

864. lysoPE (1-18:0) oleoyl-CoA acyltransferase, lipid particle, EC 3.1.1.3
   oleoyl-CoA [lipid particle] + 1-acylglycerophosphoethanolamine (18:0) [lipid particle] + 1.66244 prot_P40308 [cytoplasm] => CoA [lipid particle] + phosphatidylethanolamine (1-18:0, 2-18:1) [lipid particle]
   Genes: TGL3 [YMR313C]

865. PE phospholipase A2 (1-18:0, 2-18:1), lipid particle, EC 3.1.1.3
   H2O [lipid particle] + phosphatidylethanolamine (1-18:0, 2-18:1) [lipid particle] + 2.31972 prot_P36165 [cytoplasm] => H+ [lipid particle] + oleate [lipid particle] + 1-acylglycerophosphoethanolamine (18:0) [lipid particle]
   Genes: TGL4 [YKR089C]

866. 1-acylglycerophosphoethanolamine (18:0) transport, ER membrane-lipid particle (reversible)
   1-acylglycerophosphoethanolamine (18:0) [lipid particle] => 1-acylglycerophosphoethanolamine (18:0) [endoplasmic reticulum membrane]

867. phosphatidylethanolamine (1-18:0, 2-18:1) transport, ER membrane-lipid particle (reversible)
   phosphatidylethanolamine (1-18:0, 2-18:1) [lipid particle] => phosphatidylethanolamine (1-18:0, 2-18:1) [endoplasmic reticulum membrane]

868. PE (1-18:0, 2-18:1) diacylglycerol (1-16:0, 2-18:1) acyltransferase, ER membrane, EC 2.3.1.158
   diglyceride (1-16:0, 2-18:1) [endoplasmic reticulum membrane] + phosphatidylethanolamine (1-18:0, 2-18:1) [endoplasmic reticulum membrane] + 6048.08 prot_P40345 [cytoplasm] => triglyceride (1-16:0, 2-18:1, 3-18:1) [endoplasmic reticulum membrane] + 1-acylglycerophosphoethanolamine (18:0) [endoplasmic reticulum membrane]
   Genes: LRO1 [YNR008W]

869. PC (1-16:0, 2-18:1) diacylglycerol (1-16:0, 2-18:1) acyltransferase, ER membrane (reversible), EC 2.3.1.158
   triglyceride (1-16:0, 2-18:1, 3-18:1) [endoplasmic reticulum membrane] + 1-acylglycerophosphocholine (16:0) [endoplasmic reticulum membrane] + 6048.08 prot_P40345 [cytoplasm] => diglyceride (1-16:0, 2-18:1) [endoplasmic reticulum membrane] + phosphatidylcholine (1-16:0, 2-18:1) [endoplasmic reticulum membrane]
   Genes: LRO1 [YNR008W]

870. cholinephosphotransferase (1-16:0, 2-18:1), ER membrane, EC 2.7.8.1, 2.7.8.2
   diglyceride (1-16:0, 2-18:1) [endoplasmic reticulum membrane] + CDP-choline [endoplasmic reticulum membrane] + 210.586 prot_P17898 [cytoplasm] => H+ [endoplasmic reticulum membrane] + CMP [endoplasmic reticulum membrane] + phosphatidylcholine (1-16:0, 2-18:1) [endoplasmic reticulum membrane]
   Genes: CPT1 [YNL130C]

871. PC (1-16:0, 2-18:1) diacylglycerol (1-18:0, 2-16:1) acyltransferase, ER membrane, EC 2.3.1.158
   diglyceride (1-18:0, 2-16:1) [endoplasmic reticulum membrane] + phosphatidylcholine (1-16:0, 2-18:1) [endoplasmic reticulum membrane] + 6048.08 prot_P40345 [cytoplasm] => triglyceride (1-18:0, 2-16:1, 3-18:1) [endoplasmic reticulum membrane] + 1-acylglycerophosphocholine (16:0) [endoplasmic reticulum membrane]
   Genes: LRO1 [YNR008W]

872. PC (1-16:0, 2-16:1) diacylglycerol (1-16:0, 2-18:1) acyltransferase, ER membrane (reversible), EC 2.3.1.158
   triglyceride (1-16:0, 2-18:1, 3-16:1) [endoplasmic reticulum membrane] + 1-acylglycerophosphocholine (16:0) [endoplasmic reticulum membrane] + 6048.08 prot_P40345 [cytoplasm] => diglyceride (1-16:0, 2-18:1) [endoplasmic reticulum membrane] + phosphatidylcholine (1-16:0, 2-16:1) [endoplasmic reticulum membrane]
   Genes: LRO1 [YNR008W]

873. PE (1-16:0, 2-16:1) diacylglycerol (1-16:0, 2-18:1) acyltransferase, ER membrane, EC 2.3.1.158
   diglyceride (1-16:0, 2-18:1) [endoplasmic reticulum membrane] + phosphatidylethanolamine (1-16:0, 2-16:1) [endoplasmic reticulum membrane] + 6048.08 prot_P40345 [cytoplasm] => triglyceride (1-16:0, 2-18:1, 3-16:1) [endoplasmic reticulum membrane] + 1-acylglycerophosphoethanolamine (16:0) [endoplasmic reticulum membrane]
   Genes: LRO1 [YNR008W]

874. PC (1-16:1, 2-16:1) diacylglycerol (1-16:0, 2-18:1) acyltransferase, ER membrane (reversible), EC 2.3.1.158
   triglyceride (1-16:0, 2-18:1, 3-16:1) [endoplasmic reticulum membrane] + 1-acylglycerophosphocholine (16:1) [endoplasmic reticulum membrane] + 6048.08 prot_P40345 [cytoplasm] => diglyceride (1-16:0, 2-18:1) [endoplasmic reticulum membrane] + phosphatidylcholine (1-16:1, 2-16:1) [endoplasmic reticulum membrane]
   Genes: LRO1 [YNR008W]

875. PE (1-16:1, 2-16:1) diacylglycerol (1-16:0, 2-18:1) acyltransferase, ER membrane, EC 2.3.1.158
   diglyceride (1-16:0, 2-18:1) [endoplasmic reticulum membrane] + phosphatidylethanolamine (1-16:1, 2-16:1) [endoplasmic reticulum membrane] + 6048.08 prot_P40345 [cytoplasm] => triglyceride (1-16:0, 2-18:1, 3-16:1) [endoplasmic reticulum membrane] + 1-acylglycerophosphoethanolamine (16:1) [endoplasmic reticulum membrane]
   Genes: LRO1 [YNR008W]

876. PC (1-18:0, 2-16:1) diacylglycerol (1-16:0, 2-18:1) acyltransferase, ER membrane (reversible), EC 2.3.1.158
   triglyceride (1-16:0, 2-18:1, 3-16:1) [endoplasmic reticulum membrane] + 1-acylglycerophosphocholine (18:0) [endoplasmic reticulum membrane] + 6048.08 prot_P40345 [cytoplasm] => diglyceride (1-16:0, 2-18:1) [endoplasmic reticulum membrane] + phosphatidylcholine (1-18:0, 2-16:1) [endoplasmic reticulum membrane]
   Genes: LRO1 [YNR008W]

877. PE (1-18:0, 2-16:1) diacylglycerol (1-16:0, 2-18:1) acyltransferase, ER membrane, EC 2.3.1.158
   diglyceride (1-16:0, 2-18:1) [endoplasmic reticulum membrane] + phosphatidylethanolamine (1-18:0, 2-16:1) [endoplasmic reticulum membrane] + 6048.08 prot_P40345 [cytoplasm] => triglyceride (1-16:0, 2-18:1, 3-16:1) [endoplasmic reticulum membrane] + 1-acylglycerophosphoethanolamine (18:0) [endoplasmic reticulum membrane]
   Genes: LRO1 [YNR008W]

878. PC (1-18:1, 2-16:1) diacylglycerol (1-16:0, 2-18:1) acyltransferase, ER membrane (reversible), EC 2.3.1.158
   triglyceride (1-16:0, 2-18:1, 3-16:1) [endoplasmic reticulum membrane] + 1-acylglycerophosphocholine (18:1) [endoplasmic reticulum membrane] + 6048.08 prot_P40345 [cytoplasm] => diglyceride (1-16:0, 2-18:1) [endoplasmic reticulum membrane] + phosphatidylcholine (1-18:1, 2-16:1) [endoplasmic reticulum membrane]
   Genes: LRO1 [YNR008W]

879. PE (1-18:1, 2-16:1) diacylglycerol (1-16:0, 2-18:1) acyltransferase, ER membrane, EC 2.3.1.158
   diglyceride (1-16:0, 2-18:1) [endoplasmic reticulum membrane] + phosphatidylethanolamine (1-18:1, 2-16:1) [endoplasmic reticulum membrane] + 6048.08 prot_P40345 [cytoplasm] => triglyceride (1-16:0, 2-18:1, 3-16:1) [endoplasmic reticulum membrane] + 1-acylglycerophosphoethanolamine (18:1) [endoplasmic reticulum membrane]
   Genes: LRO1 [YNR008W]

880. TAG (1-16:0, 2-18:1, 3-16:1) transport, ER membrane-lipid particle
   triglyceride (1-16:0, 2-18:1, 3-16:1) [endoplasmic reticulum membrane] => triglyceride (1-16:0, 2-18:1, 3-16:1) [lipid particle]

881. TAG lipase (1-16:0, 2-18:1, 3-16:1), lipid particle, EC 3.1.1.-, 3.1.1.3
   triglyceride (1-16:0, 2-18:1, 3-16:1) [lipid particle] + H2O [lipid particle] + 2.31972 prot_P36165 [cytoplasm] => H+ [lipid particle] + palmitoleate [lipid particle] + diglyceride (1-16:0, 2-18:1) [lipid particle]
   Genes: TGL4 [YKR089C]

882. TAG lipase (1-16:0, 2-18:1, 3-16:1), lipid particle, EC 3.1.1.-, 3.1.1.3
   triglyceride (1-16:0, 2-18:1, 3-16:1) [lipid particle] + H2O [lipid particle] + 1.66244 prot_P40308 [cytoplasm] => H+ [lipid particle] + palmitoleate [lipid particle] + diglyceride (1-16:0, 2-18:1) [lipid particle]
   Genes: TGL3 [YMR313C]

883. TAG lipase (1-16:0, 2-18:1, 3-16:1), lipid particle, EC 3.1.1.-, 3.1.1.3
   triglyceride (1-16:0, 2-18:1, 3-16:1) [lipid particle] + H2O [lipid particle] + 1.91319 prot_Q12043 [cytoplasm] => H+ [lipid particle] + palmitoleate [lipid particle] + diglyceride (1-16:0, 2-18:1) [lipid particle]
   Genes: TGL5 [YOR081C]

884. TAG (1-16:0, 2-18:1, 3-16:1) transport, ER membrane-lipid particle (reversible)
   triglyceride (1-16:0, 2-18:1, 3-16:1) [lipid particle] => triglyceride (1-16:0, 2-18:1, 3-16:1) [endoplasmic reticulum membrane]

885. triglyceride (1-16:0, 2-18:1, 3-16:1) [endoplasmic reticulum membrane] SLIME rxn
   triglyceride (1-16:0, 2-18:1, 3-16:1) [endoplasmic reticulum membrane] => 0.831358 triglyceride backbone [endoplasmic reticulum membrane] + 0.256429 C16:0 chain [cytoplasm] + 0.254413 C16:1 chain [cytoplasm] + 0.282467 C18:1 chain [cytoplasm]

886. PE (1-18:1, 2-18:1) diacylglycerol (1-16:1, 2-18:1) acyltransferase, ER membrane (reversible), EC 2.3.1.158
   triglyceride (1-16:1, 2-18:1, 3-18:1) [endoplasmic reticulum membrane] + 1-acylglycerophosphoethanolamine (18:1) [endoplasmic reticulum membrane] + 6048.08 prot_P40345 [cytoplasm] => diglyceride (1-16:1, 2-18:1) [endoplasmic reticulum membrane] + phosphatidylethanolamine (1-18:1, 2-18:1) [endoplasmic reticulum membrane]
   Genes: LRO1 [YNR008W]

887. cholinephosphotransferase (1-16:1, 2-18:1), ER membrane, EC 2.7.8.1, 2.7.8.2
   diglyceride (1-16:1, 2-18:1) [endoplasmic reticulum membrane] + CDP-choline [endoplasmic reticulum membrane] + 210.586 prot_P17898 [cytoplasm] => H+ [endoplasmic reticulum membrane] + CMP [endoplasmic reticulum membrane] + phosphatidylcholine (1-16:1, 2-18:1) [endoplasmic reticulum membrane]
   Genes: CPT1 [YNL130C]

888. PC (1-16:1, 2-18:1) diacylglycerol (1-18:0, 2-16:1) acyltransferase, ER membrane, EC 2.3.1.158
   diglyceride (1-18:0, 2-16:1) [endoplasmic reticulum membrane] + phosphatidylcholine (1-16:1, 2-18:1) [endoplasmic reticulum membrane] + 6048.08 prot_P40345 [cytoplasm] => triglyceride (1-18:0, 2-16:1, 3-18:1) [endoplasmic reticulum membrane] + 1-acylglycerophosphocholine (16:1) [endoplasmic reticulum membrane]
   Genes: LRO1 [YNR008W]

889. PC (1-16:1, 2-18:1) diacylglycerol (1-16:0, 2-18:1) acyltransferase, ER membrane (reversible), EC 2.3.1.158
   triglyceride (1-16:0, 2-18:1, 3-18:1) [endoplasmic reticulum membrane] + 1-acylglycerophosphocholine (16:1) [endoplasmic reticulum membrane] + 6048.08 prot_P40345 [cytoplasm] => diglyceride (1-16:0, 2-18:1) [endoplasmic reticulum membrane] + phosphatidylcholine (1-16:1, 2-18:1) [endoplasmic reticulum membrane]
   Genes: LRO1 [YNR008W]

890. PE (1-16:0, 2-18:1) diacylglycerol (1-16:0, 2-18:1) acyltransferase, ER membrane, EC 2.3.1.158
   diglyceride (1-16:0, 2-18:1) [endoplasmic reticulum membrane] + phosphatidylethanolamine (1-16:0, 2-18:1) [endoplasmic reticulum membrane] + 6048.08 prot_P40345 [cytoplasm] => triglyceride (1-16:0, 2-18:1, 3-18:1) [endoplasmic reticulum membrane] + 1-acylglycerophosphoethanolamine (16:0) [endoplasmic reticulum membrane]
   Genes: LRO1 [YNR008W]

891. PC (1-18:0, 2-18:1) diacylglycerol (1-16:0, 2-18:1) acyltransferase, ER membrane (reversible), EC 2.3.1.158
   triglyceride (1-16:0, 2-18:1, 3-18:1) [endoplasmic reticulum membrane] + 1-acylglycerophosphocholine (18:0) [endoplasmic reticulum membrane] + 6048.08 prot_P40345 [cytoplasm] => diglyceride (1-16:0, 2-18:1) [endoplasmic reticulum membrane] + phosphatidylcholine (1-18:0, 2-18:1) [endoplasmic reticulum membrane]
   Genes: LRO1 [YNR008W]

892. PE (1-16:1, 2-18:1) diacylglycerol (1-16:0, 2-18:1) acyltransferase, ER membrane, EC 2.3.1.158
   diglyceride (1-16:0, 2-18:1) [endoplasmic reticulum membrane] + phosphatidylethanolamine (1-16:1, 2-18:1) [endoplasmic reticulum membrane] + 6048.08 prot_P40345 [cytoplasm] => triglyceride (1-16:0, 2-18:1, 3-18:1) [endoplasmic reticulum membrane] + 1-acylglycerophosphoethanolamine (16:1) [endoplasmic reticulum membrane]
   Genes: LRO1 [YNR008W]

893. PC (1-18:1, 2-18:1) diacylglycerol (1-16:0, 2-18:1) acyltransferase, ER membrane (reversible), EC 2.3.1.158
   triglyceride (1-16:0, 2-18:1, 3-18:1) [endoplasmic reticulum membrane] + 1-acylglycerophosphocholine (18:1) [endoplasmic reticulum membrane] + 6048.08 prot_P40345 [cytoplasm] => diglyceride (1-16:0, 2-18:1) [endoplasmic reticulum membrane] + phosphatidylcholine (1-18:1, 2-18:1) [endoplasmic reticulum membrane]
   Genes: LRO1 [YNR008W]

894. PE (1-18:1, 2-18:1) diacylglycerol (1-16:0, 2-18:1) acyltransferase, ER membrane, EC 2.3.1.158
   diglyceride (1-16:0, 2-18:1) [endoplasmic reticulum membrane] + phosphatidylethanolamine (1-18:1, 2-18:1) [endoplasmic reticulum membrane] + 6048.08 prot_P40345 [cytoplasm] => triglyceride (1-16:0, 2-18:1, 3-18:1) [endoplasmic reticulum membrane] + 1-acylglycerophosphoethanolamine (18:1) [endoplasmic reticulum membrane]
   Genes: LRO1 [YNR008W]

895. TAG (1-16:0, 2-18:1, 3-18:1) transport, ER membrane-lipid particle
   triglyceride (1-16:0, 2-18:1, 3-18:1) [endoplasmic reticulum membrane] => triglyceride (1-16:0, 2-18:1, 3-18:1) [lipid particle]

896. TAG lipase (1-16:0, 2-18:1, 3-18:1), lipid particle, EC 3.1.1.-, 3.1.1.3
   triglyceride (1-16:0, 2-18:1, 3-18:1) [lipid particle] + H2O [lipid particle] + 2.31972 prot_P36165 [cytoplasm] => H+ [lipid particle] + oleate [lipid particle] + diglyceride (1-16:0, 2-18:1) [lipid particle]
   Genes: TGL4 [YKR089C]

897. TAG lipase (1-16:0, 2-18:1, 3-18:1), lipid particle, EC 3.1.1.-, 3.1.1.3
   triglyceride (1-16:0, 2-18:1, 3-18:1) [lipid particle] + H2O [lipid particle] + 1.66244 prot_P40308 [cytoplasm] => H+ [lipid particle] + oleate [lipid particle] + diglyceride (1-16:0, 2-18:1) [lipid particle]
   Genes: TGL3 [YMR313C]

898. TAG lipase (1-16:0, 2-18:1, 3-18:1), lipid particle, EC 3.1.1.-, 3.1.1.3
   triglyceride (1-16:0, 2-18:1, 3-18:1) [lipid particle] + H2O [lipid particle] + 1.91319 prot_Q12043 [cytoplasm] => H+ [lipid particle] + oleate [lipid particle] + diglyceride (1-16:0, 2-18:1) [lipid particle]
   Genes: TGL5 [YOR081C]

899. TAG (1-16:0, 2-18:1, 3-18:1) transport, ER membrane-lipid particle (reversible)
   triglyceride (1-16:0, 2-18:1, 3-18:1) [lipid particle] => triglyceride (1-16:0, 2-18:1, 3-18:1) [endoplasmic reticulum membrane]

900. triglyceride (1-16:0, 2-18:1, 3-18:1) [endoplasmic reticulum membrane] SLIME rxn
   triglyceride (1-16:0, 2-18:1, 3-18:1) [endoplasmic reticulum membrane] => 0.859411 triglyceride backbone [endoplasmic reticulum membrane] + 0.256429 C16:0 chain [cytoplasm] + 0.564934 C18:1 chain [cytoplasm]

901. PE (1-18:1, 2-18:1) diacylglycerol (1-18:0, 2-18:1) acyltransferase, ER membrane (reversible), EC 2.3.1.158
   triglyceride (1-18:0, 2-18:1, 3-18:1) [endoplasmic reticulum membrane] + 1-acylglycerophosphoethanolamine (18:1) [endoplasmic reticulum membrane] + 6048.08 prot_P40345 [cytoplasm] => diglyceride (1-18:0, 2-18:1) [endoplasmic reticulum membrane] + phosphatidylethanolamine (1-18:1, 2-18:1) [endoplasmic reticulum membrane]
   Genes: LRO1 [YNR008W]

902. cholinephosphotransferase (1-18:0, 2-18:1), ER membrane, EC 2.7.8.1, 2.7.8.2
   diglyceride (1-18:0, 2-18:1) [endoplasmic reticulum membrane] + CDP-choline [endoplasmic reticulum membrane] + 209.323 prot_P22140 [cytoplasm] => H+ [endoplasmic reticulum membrane] + CMP [endoplasmic reticulum membrane] + phosphatidylcholine (1-18:0, 2-18:1) [endoplasmic reticulum membrane]
   Genes: EPT1 [YHR123W]

903. PC (1-18:0, 2-18:1) diacylglycerol (1-16:1, 2-16:1) acyltransferase, ER membrane, EC 2.3.1.158
   diglyceride (1-16:1, 2-16:1) [endoplasmic reticulum membrane] + phosphatidylcholine (1-18:0, 2-18:1) [endoplasmic reticulum membrane] + 6048.08 prot_P40345 [cytoplasm] => triglyceride (1-16:1, 2-16:1, 3-18:1) [endoplasmic reticulum membrane] + 1-acylglycerophosphocholine (18:0) [endoplasmic reticulum membrane]
   Genes: LRO1 [YNR008W]

904. PC (1-18:0, 2-16:1) diacylglycerol (1-16:1, 2-18:1) acyltransferase, ER membrane (reversible), EC 2.3.1.158
   triglyceride (1-16:1, 2-18:1, 3-16:1) [endoplasmic reticulum membrane] + 1-acylglycerophosphocholine (18:0) [endoplasmic reticulum membrane] + 6048.08 prot_P40345 [cytoplasm] => diglyceride (1-16:1, 2-18:1) [endoplasmic reticulum membrane] + phosphatidylcholine (1-18:0, 2-16:1) [endoplasmic reticulum membrane]
   Genes: LRO1 [YNR008W]

905. PE (1-16:0, 2-16:1) diacylglycerol (1-16:1, 2-18:1) acyltransferase, ER membrane, EC 2.3.1.158
   diglyceride (1-16:1, 2-18:1) [endoplasmic reticulum membrane] + phosphatidylethanolamine (1-16:0, 2-16:1) [endoplasmic reticulum membrane] + 6048.08 prot_P40345 [cytoplasm] => triglyceride (1-16:1, 2-18:1, 3-16:1) [endoplasmic reticulum membrane] + 1-acylglycerophosphoethanolamine (16:0) [endoplasmic reticulum membrane]
   Genes: LRO1 [YNR008W]

906. PC (1-16:0, 2-16:1) diacylglycerol (1-16:1, 2-18:1) acyltransferase, ER membrane (reversible), EC 2.3.1.158
   triglyceride (1-16:1, 2-18:1, 3-16:1) [endoplasmic reticulum membrane] + 1-acylglycerophosphocholine (16:0) [endoplasmic reticulum membrane] + 6048.08 prot_P40345 [cytoplasm] => diglyceride (1-16:1, 2-18:1) [endoplasmic reticulum membrane] + phosphatidylcholine (1-16:0, 2-16:1) [endoplasmic reticulum membrane]
   Genes: LRO1 [YNR008W]

907. PE (1-16:1, 2-16:1) diacylglycerol (1-16:1, 2-18:1) acyltransferase, ER membrane, EC 2.3.1.158
   diglyceride (1-16:1, 2-18:1) [endoplasmic reticulum membrane] + phosphatidylethanolamine (1-16:1, 2-16:1) [endoplasmic reticulum membrane] + 6048.08 prot_P40345 [cytoplasm] => triglyceride (1-16:1, 2-18:1, 3-16:1) [endoplasmic reticulum membrane] + 1-acylglycerophosphoethanolamine (16:1) [endoplasmic reticulum membrane]
   Genes: LRO1 [YNR008W]

908. PC (1-16:1, 2-16:1) diacylglycerol (1-16:1, 2-18:1) acyltransferase, ER membrane (reversible), EC 2.3.1.158
   triglyceride (1-16:1, 2-18:1, 3-16:1) [endoplasmic reticulum membrane] + 1-acylglycerophosphocholine (16:1) [endoplasmic reticulum membrane] + 6048.08 prot_P40345 [cytoplasm] => diglyceride (1-16:1, 2-18:1) [endoplasmic reticulum membrane] + phosphatidylcholine (1-16:1, 2-16:1) [endoplasmic reticulum membrane]
   Genes: LRO1 [YNR008W]

909. PE (1-18:0, 2-16:1) diacylglycerol (1-16:1, 2-18:1) acyltransferase, ER membrane, EC 2.3.1.158
   diglyceride (1-16:1, 2-18:1) [endoplasmic reticulum membrane] + phosphatidylethanolamine (1-18:0, 2-16:1) [endoplasmic reticulum membrane] + 6048.08 prot_P40345 [cytoplasm] => triglyceride (1-16:1, 2-18:1, 3-16:1) [endoplasmic reticulum membrane] + 1-acylglycerophosphoethanolamine (18:0) [endoplasmic reticulum membrane]
   Genes: LRO1 [YNR008W]

910. PC (1-18:1, 2-16:1) diacylglycerol (1-16:1, 2-18:1) acyltransferase, ER membrane (reversible), EC 2.3.1.158
   triglyceride (1-16:1, 2-18:1, 3-16:1) [endoplasmic reticulum membrane] + 1-acylglycerophosphocholine (18:1) [endoplasmic reticulum membrane] + 6048.08 prot_P40345 [cytoplasm] => diglyceride (1-16:1, 2-18:1) [endoplasmic reticulum membrane] + phosphatidylcholine (1-18:1, 2-16:1) [endoplasmic reticulum membrane]
   Genes: LRO1 [YNR008W]

911. PE (1-18:1, 2-16:1) diacylglycerol (1-16:1, 2-18:1) acyltransferase, ER membrane, EC 2.3.1.158
   diglyceride (1-16:1, 2-18:1) [endoplasmic reticulum membrane] + phosphatidylethanolamine (1-18:1, 2-16:1) [endoplasmic reticulum membrane] + 6048.08 prot_P40345 [cytoplasm] => triglyceride (1-16:1, 2-18:1, 3-16:1) [endoplasmic reticulum membrane] + 1-acylglycerophosphoethanolamine (18:1) [endoplasmic reticulum membrane]
   Genes: LRO1 [YNR008W]

912. TAG (1-16:1, 2-18:1, 3-16:1) transport, ER membrane-lipid particle
   triglyceride (1-16:1, 2-18:1, 3-16:1) [endoplasmic reticulum membrane] => triglyceride (1-16:1, 2-18:1, 3-16:1) [lipid particle]

913. TAG lipase (1-16:1, 2-18:1, 3-16:1), lipid particle, EC 3.1.1.-, 3.1.1.3
   triglyceride (1-16:1, 2-18:1, 3-16:1) [lipid particle] + H2O [lipid particle] + 2.31972 prot_P36165 [cytoplasm] => H+ [lipid particle] + palmitoleate [lipid particle] + diglyceride (1-16:1, 2-18:1) [lipid particle]
   Genes: TGL4 [YKR089C]

914. TAG lipase (1-16:1, 2-18:1, 3-16:1), lipid particle, EC 3.1.1.-, 3.1.1.3
   triglyceride (1-16:1, 2-18:1, 3-16:1) [lipid particle] + H2O [lipid particle] + 1.66244 prot_P40308 [cytoplasm] => H+ [lipid particle] + palmitoleate [lipid particle] + diglyceride (1-16:1, 2-18:1) [lipid particle]
   Genes: TGL3 [YMR313C]

915. TAG lipase (1-16:1, 2-18:1, 3-16:1), lipid particle, EC 3.1.1.-, 3.1.1.3
   triglyceride (1-16:1, 2-18:1, 3-16:1) [lipid particle] + H2O [lipid particle] + 1.91319 prot_Q12043 [cytoplasm] => H+ [lipid particle] + palmitoleate [lipid particle] + diglyceride (1-16:1, 2-18:1) [lipid particle]
   Genes: TGL5 [YOR081C]

916. TAG (1-16:1, 2-18:1, 3-16:1) transport, ER membrane-lipid particle (reversible)
   triglyceride (1-16:1, 2-18:1, 3-16:1) [lipid particle] => triglyceride (1-16:1, 2-18:1, 3-16:1) [endoplasmic reticulum membrane]

917. triglyceride (1-16:1, 2-18:1, 3-16:1) [endoplasmic reticulum membrane] SLIME rxn
   triglyceride (1-16:1, 2-18:1, 3-16:1) [endoplasmic reticulum membrane] => 0.829342 triglyceride backbone [endoplasmic reticulum membrane] + 0.508826 C16:1 chain [cytoplasm] + 0.282467 C18:1 chain [cytoplasm]

918. PE (1-18:1, 2-18:1) diacylglycerol (1-18:1, 2-18:1) acyltransferase, ER membrane (reversible), EC 2.3.1.158
   triglyceride (1-18:1, 2-18:1, 3-18:1) [endoplasmic reticulum membrane] + 1-acylglycerophosphoethanolamine (18:1) [endoplasmic reticulum membrane] + 6048.08 prot_P40345 [cytoplasm] => diglyceride (1-18:1, 2-18:1) [endoplasmic reticulum membrane] + phosphatidylethanolamine (1-18:1, 2-18:1) [endoplasmic reticulum membrane]
   Genes: LRO1 [YNR008W]

919. cholinephosphotransferase (1-18:1, 2-18:1), ER membrane, EC 2.7.8.1, 2.7.8.2
   diglyceride (1-18:1, 2-18:1) [endoplasmic reticulum membrane] + CDP-choline [endoplasmic reticulum membrane] + 209.323 prot_P22140 [cytoplasm] => H+ [endoplasmic reticulum membrane] + CMP [endoplasmic reticulum membrane] + phosphatidylcholine (1-18:1, 2-18:1) [endoplasmic reticulum membrane]
   Genes: EPT1 [YHR123W]

920. PC (1-18:1, 2-18:1) diacylglycerol (1-16:1, 2-16:1) acyltransferase, ER membrane, EC 2.3.1.158
   diglyceride (1-16:1, 2-16:1) [endoplasmic reticulum membrane] + phosphatidylcholine (1-18:1, 2-18:1) [endoplasmic reticulum membrane] + 6048.08 prot_P40345 [cytoplasm] => triglyceride (1-16:1, 2-16:1, 3-18:1) [endoplasmic reticulum membrane] + 1-acylglycerophosphocholine (18:1) [endoplasmic reticulum membrane]
   Genes: LRO1 [YNR008W]

921. PC (1-18:1, 2-18:1) diacylglycerol (1-16:1, 2-18:1) acyltransferase, ER membrane (reversible), EC 2.3.1.158
   triglyceride (1-16:1, 2-18:1, 3-18:1) [endoplasmic reticulum membrane] + 1-acylglycerophosphocholine (18:1) [endoplasmic reticulum membrane] + 6048.08 prot_P40345 [cytoplasm] => diglyceride (1-16:1, 2-18:1) [endoplasmic reticulum membrane] + phosphatidylcholine (1-18:1, 2-18:1) [endoplasmic reticulum membrane]
   Genes: LRO1 [YNR008W]

922. PE (1-16:0, 2-18:1) diacylglycerol (1-16:1, 2-18:1) acyltransferase, ER membrane, EC 2.3.1.158
   diglyceride (1-16:1, 2-18:1) [endoplasmic reticulum membrane] + phosphatidylethanolamine (1-16:0, 2-18:1) [endoplasmic reticulum membrane] + 6048.08 prot_P40345 [cytoplasm] => triglyceride (1-16:1, 2-18:1, 3-18:1) [endoplasmic reticulum membrane] + 1-acylglycerophosphoethanolamine (16:0) [endoplasmic reticulum membrane]
   Genes: LRO1 [YNR008W]

923. PC (1-16:0, 2-18:1) diacylglycerol (1-16:1, 2-18:1) acyltransferase, ER membrane (reversible), EC 2.3.1.158
   triglyceride (1-16:1, 2-18:1, 3-18:1) [endoplasmic reticulum membrane] + 1-acylglycerophosphocholine (16:0) [endoplasmic reticulum membrane] + 6048.08 prot_P40345 [cytoplasm] => diglyceride (1-16:1, 2-18:1) [endoplasmic reticulum membrane] + phosphatidylcholine (1-16:0, 2-18:1) [endoplasmic reticulum membrane]
   Genes: LRO1 [YNR008W]

924. PE (1-16:1, 2-18:1) diacylglycerol (1-16:1, 2-18:1) acyltransferase, ER membrane, EC 2.3.1.158
   diglyceride (1-16:1, 2-18:1) [endoplasmic reticulum membrane] + phosphatidylethanolamine (1-16:1, 2-18:1) [endoplasmic reticulum membrane] + 6048.08 prot_P40345 [cytoplasm] => triglyceride (1-16:1, 2-18:1, 3-18:1) [endoplasmic reticulum membrane] + 1-acylglycerophosphoethanolamine (16:1) [endoplasmic reticulum membrane]
   Genes: LRO1 [YNR008W]

925. PC (1-16:1, 2-18:1) diacylglycerol (1-16:1, 2-18:1) acyltransferase, ER membrane (reversible), EC 2.3.1.158
   triglyceride (1-16:1, 2-18:1, 3-18:1) [endoplasmic reticulum membrane] + 1-acylglycerophosphocholine (16:1) [endoplasmic reticulum membrane] + 6048.08 prot_P40345 [cytoplasm] => diglyceride (1-16:1, 2-18:1) [endoplasmic reticulum membrane] + phosphatidylcholine (1-16:1, 2-18:1) [endoplasmic reticulum membrane]
   Genes: LRO1 [YNR008W]

926. PE (1-18:0, 2-18:1) diacylglycerol (1-16:1, 2-18:1) acyltransferase, ER membrane, EC 2.3.1.158
   diglyceride (1-16:1, 2-18:1) [endoplasmic reticulum membrane] + phosphatidylethanolamine (1-18:0, 2-18:1) [endoplasmic reticulum membrane] + 6048.08 prot_P40345 [cytoplasm] => triglyceride (1-16:1, 2-18:1, 3-18:1) [endoplasmic reticulum membrane] + 1-acylglycerophosphoethanolamine (18:0) [endoplasmic reticulum membrane]
   Genes: LRO1 [YNR008W]

927. PC (1-18:0, 2-18:1) diacylglycerol (1-16:1, 2-18:1) acyltransferase, ER membrane (reversible), EC 2.3.1.158
   triglyceride (1-16:1, 2-18:1, 3-18:1) [endoplasmic reticulum membrane] + 1-acylglycerophosphocholine (18:0) [endoplasmic reticulum membrane] + 6048.08 prot_P40345 [cytoplasm] => diglyceride (1-16:1, 2-18:1) [endoplasmic reticulum membrane] + phosphatidylcholine (1-18:0, 2-18:1) [endoplasmic reticulum membrane]
   Genes: LRO1 [YNR008W]

928. PE (1-18:1, 2-18:1) diacylglycerol (1-16:1, 2-18:1) acyltransferase, ER membrane, EC 2.3.1.158
   diglyceride (1-16:1, 2-18:1) [endoplasmic reticulum membrane] + phosphatidylethanolamine (1-18:1, 2-18:1) [endoplasmic reticulum membrane] + 6048.08 prot_P40345 [cytoplasm] => triglyceride (1-16:1, 2-18:1, 3-18:1) [endoplasmic reticulum membrane] + 1-acylglycerophosphoethanolamine (18:1) [endoplasmic reticulum membrane]
   Genes: LRO1 [YNR008W]

929. TAG (1-16:1, 2-18:1, 3-18:1) transport, ER membrane-lipid particle
   triglyceride (1-16:1, 2-18:1, 3-18:1) [endoplasmic reticulum membrane] => triglyceride (1-16:1, 2-18:1, 3-18:1) [lipid particle]

930. TAG lipase (1-16:1, 2-18:1, 3-18:1), lipid particle, EC 3.1.1.-, 3.1.1.3
   triglyceride (1-16:1, 2-18:1, 3-18:1) [lipid particle] + H2O [lipid particle] + 2.31972 prot_P36165 [cytoplasm] => H+ [lipid particle] + oleate [lipid particle] + diglyceride (1-16:1, 2-18:1) [lipid particle]
   Genes: TGL4 [YKR089C]

931. TAG lipase (1-16:1, 2-18:1, 3-18:1), lipid particle, EC 3.1.1.-, 3.1.1.3
   triglyceride (1-16:1, 2-18:1, 3-18:1) [lipid particle] + H2O [lipid particle] + 1.66244 prot_P40308 [cytoplasm] => H+ [lipid particle] + oleate [lipid particle] + diglyceride (1-16:1, 2-18:1) [lipid particle]
   Genes: TGL3 [YMR313C]

932. TAG lipase (1-16:1, 2-18:1, 3-18:1), lipid particle, EC 3.1.1.-, 3.1.1.3
   triglyceride (1-16:1, 2-18:1, 3-18:1) [lipid particle] + H2O [lipid particle] + 1.91319 prot_Q12043 [cytoplasm] => H+ [lipid particle] + oleate [lipid particle] + diglyceride (1-16:1, 2-18:1) [lipid particle]
   Genes: TGL5 [YOR081C]

933. TAG (1-16:1, 2-18:1, 3-18:1) transport, ER membrane-lipid particle (reversible)
   triglyceride (1-16:1, 2-18:1, 3-18:1) [lipid particle] => triglyceride (1-16:1, 2-18:1, 3-18:1) [endoplasmic reticulum membrane]

934. triglyceride (1-16:1, 2-18:1, 3-18:1) [endoplasmic reticulum membrane] SLIME rxn
   triglyceride (1-16:1, 2-18:1, 3-18:1) [endoplasmic reticulum membrane] => 0.857395 triglyceride backbone [endoplasmic reticulum membrane] + 0.254413 C16:1 chain [cytoplasm] + 0.564934 C18:1 chain [cytoplasm]

935. 1-acylglycerophosphoethanolamine (18:1) transport, ER membrane-lipid particle
   1-acylglycerophosphoethanolamine (18:1) [endoplasmic reticulum membrane] => 1-acylglycerophosphoethanolamine (18:1) [lipid particle]

936. lysoPE (1-18:1) oleoyl-CoA acyltransferase, lipid particle, EC 3.1.1.3
   oleoyl-CoA [lipid particle] + 1-acylglycerophosphoethanolamine (18:1) [lipid particle] + 1.66244 prot_P40308 [cytoplasm] => CoA [lipid particle] + phosphatidylethanolamine (1-18:1, 2-18:1) [lipid particle]
   Genes: TGL3 [YMR313C]

937. PE phospholipase A2 (1-18:1, 2-18:1), lipid particle, EC 3.1.1.3
   H2O [lipid particle] + phosphatidylethanolamine (1-18:1, 2-18:1) [lipid particle] + 2.31972 prot_P36165 [cytoplasm] => H+ [lipid particle] + oleate [lipid particle] + 1-acylglycerophosphoethanolamine (18:1) [lipid particle]
   Genes: TGL4 [YKR089C]